One carbon pool by folate in Geobacter metallireducens
Subsystem of Geobacter metallireducens GS-15_GCF_000012925.1.seed (wupeng1998/PEAR), a genome-scale metabolic model of Geobacter metallireducens. It holds 8 reactions and 8 genes.
The model file names no subsystems; reactions are grouped by the subsystem or pathway that their identifiers have in BiGG, VMH, KEGG or MetaCyc, so a group may be only a fragment of its pathway.

- NADP + 5-Methyltetrahydrofolate <-> NADPH + H+ + 5-10-Methylenetetrahydrofolate in the cytosol. 5-methyltetrahydrofolate:NADP+ oxidoreductase (EC 1.5.1.20), encoded by WP_011365775.1 or WP_004512200.1.
- NADP + 5-10-Methylenetetrahydrofolate <-> NADPH + 5-10-Methenyltetrahydrofolate in the cytosol. 5,10-methylenetetrahydrofolate:NADP+ oxidoreductase (EC 1.5.1.5), encoded by WP_004513427.1 or WP_004513563.1.
- H2O + 5-10-Methenyltetrahydrofolate <-> H+ + 10-Formyltetrahydrofolate in the cytosol. 5,10-Methenyltetrahydrofolate 5-hydrolase(decyclizing) (EC 3.5.4.9), encoded by WP_004513427.1 or WP_004513563.1.
- 2 H+ + Tetrahydrofolate + N-Formyl-GAR <-> H2O + 5-10-Methenyltetrahydrofolate + GAR in the cytosol. rxn03005 (EC 2.1.2.2), encoded by WP_004512001.1.
- H2O + 5-10-Methenyltetrahydrofolate <-> H+ + 5-Formyltetrahydrofolate in the cytosol. S-Aminomethyldihydrolipoylprotein:(6S)-tetrahydrofolate aminomethyltransferase (ammonia-forming) (EC 2.1.2.10), encoded by WP_004511460.1.
- ATP + 5-Formyltetrahydrofolate -> ADP + Phosphate + 5-10-Methenyltetrahydrofolate in the cytosol. 5-Formyltetrahydrofolate cyclo-ligase (ADP-forming) (EC 6.3.3.2), encoded by WP_004513445.1.
- NADP + Tetrahydrofolate <-> NADPH + H+ + Dihydrofolate in the cytosol. 5,6,7,8-Tetrahydrofolate:NADP+ oxidoreductase (EC 1.5.1.3), encoded by WP_004512883.1.
- NADP + Dihydrofolate <-> NADPH + H+ + Folate in the cytosol. Dihydrofolate:NADP+ oxidoreductase (EC 1.5.1.3), encoded by WP_004512883.1.

Genes: WP_011365775.1, WP_004512200.1, WP_004513427.1, WP_004513563.1, WP_004513445.1, WP_004512001.1, WP_004511460.1, WP_004512883.1